One subsystem of AGORA2 Escherichia coli EC1848, a genome-scale metabolic model of Escherichia coli EC1848, version 2.01: 4 reactions and 2 genes.

1. Coniferyl aldehyde:NADP oxidoreductase
   Coniferaldehyde + Water + Nicotinamide adenine dinucleotide phosphate <-> Ferulate + 2 proton + Nicotinamide adenine dinucleotide phosphate - reduced  (cytosol)
   Genes: WP_001299679.1 or BC05_RS16470

2. Coniferyl aldehyde:NAD oxidoreductase
   Coniferaldehyde + Water + Nicotinamide adenine dinucleotide <-> Ferulate + 2 proton + Nicotinamide adenine dinucleotide - reduced  (cytosol)
   Genes: BC05_RS16470 or WP_001299679.1

3. sinapoyl aldehyde:NADP oxidoreductase
   Water + Nicotinamide adenine dinucleotide phosphate + Sinapaldehyde <-> 2 proton + Nicotinamide adenine dinucleotide phosphate - reduced + Sinapate  (cytosol)
   Genes: WP_001299679.1 or BC05_RS16470

4. sinapoyl aldehyde:NAD oxidoreductase
   Water + Nicotinamide adenine dinucleotide + Sinapaldehyde <-> 2 proton + Nicotinamide adenine dinucleotide - reduced + Sinapate  (cytosol)
   Genes: WP_001299679.1 or BC05_RS16470

Genes: WP_001299679.1, BC05_RS16470

Subsystem: Phenylpropanoid biosynthesis